A KEGG organism pathway
Organism: Streptomyces sp. CFMR 7 (Prokaryotes > Bacteria > Actinomycetota > Streptomyces)
Projected from a reference pathway through KEGG orthologs, so not all of it need apply to this organism.

[Reaction sequence 1 (genes listed for only part of it)]
1) Palmitoyl-CoA => trans-Hexadec-2-enoyl-CoA. Palmitoyl-CoA + FAD <=> trans-Hexadec-2-enoyl-CoA + FADH2 (R01279, EC 1.3.3.6, 1.3.8.7, 1.3.8.8). Catalysed by acyl-CoA oxidase: ABE83_03195, ABE83_24370, ABE83_31970, ABE83_33035; acyl-CoA dehydrogenase: ABE83_03390, ABE83_06695, ABE83_07930, ABE83_29590, ABE83_32135; long-chain-acyl-CoA dehydrogenase: ABE83_03835, ABE83_07230, ABE83_24205.
2) trans-Hexadec-2-enoyl-CoA <=> (S)-3-Hydroxyhexadecanoyl-CoA. (S)-3-Hydroxyhexadecanoyl-CoA <=> trans-Hexadec-2-enoyl-CoA + H2O (R04738, EC 4.2.1.17). Catalysed by enoyl-CoA hydratase: ABE83_05030, ABE83_10310; 3-hydroxyacyl-CoA dehydrogenase / enoyl-CoA hydratase / 3-hydroxybutyryl-CoA epimerase: ABE83_03825, ABE83_07220, ABE83_07960.
3) (S)-3-Hydroxyhexadecanoyl-CoA <=> 3-Oxopalmitoyl-CoA. (S)-3-Hydroxyhexadecanoyl-CoA + NAD+ <=> 3-Oxopalmitoyl-CoA + NADH + H+ (R04737, EC 1.1.1.35). Catalysed by 3-hydroxyacyl-CoA dehydrogenase / enoyl-CoA hydratase / 3-hydroxybutyryl-CoA epimerase: ABE83_03825, ABE83_07220, ABE83_07960.
4) 3-Oxopalmitoyl-CoA <=> Tetradecanoyl-CoA + Acetyl-CoA. Tetradecanoyl-CoA + Acetyl-CoA <=> CoA + 3-Oxopalmitoyl-CoA (R03991, EC 2.3.1.16). Catalysed by acetyl-CoA acyltransferase: ABE83_06390, ABE83_26465.
5) Tetradecanoyl-CoA => trans-Tetradec-2-enoyl-CoA. Tetradecanoyl-CoA + FAD <=> trans-Tetradec-2-enoyl-CoA + FADH2 (R03990, EC 1.3.3.6, 1.3.8.7, 1.3.8.8). Catalysed by acyl-CoA oxidase: ABE83_03195, ABE83_24370, ABE83_31970, ABE83_33035; acyl-CoA dehydrogenase: ABE83_03390, ABE83_06695, ABE83_07930, ABE83_29590, ABE83_32135; long-chain-acyl-CoA dehydrogenase: ABE83_03835, ABE83_07230, ABE83_24205.
6) trans-Tetradec-2-enoyl-CoA <=> (S)-3-Hydroxytetradecanoyl-CoA. (S)-3-Hydroxytetradecanoyl-CoA <=> trans-Tetradec-2-enoyl-CoA + H2O (R04740, EC 4.2.1.17). Catalysed by enoyl-CoA hydratase: ABE83_05030, ABE83_10310; 3-hydroxyacyl-CoA dehydrogenase / enoyl-CoA hydratase / 3-hydroxybutyryl-CoA epimerase: ABE83_03825, ABE83_07220, ABE83_07960.
7) (S)-3-Hydroxytetradecanoyl-CoA <=> 3-Oxotetradecanoyl-CoA. (S)-3-Hydroxytetradecanoyl-CoA + NAD+ <=> 3-Oxotetradecanoyl-CoA + NADH (R04739, EC 1.1.1.35). Catalysed by 3-hydroxyacyl-CoA dehydrogenase / enoyl-CoA hydratase / 3-hydroxybutyryl-CoA epimerase: ABE83_03825, ABE83_07220, ABE83_07960.
8) 3-Oxotetradecanoyl-CoA <=> Lauroyl-CoA + Acetyl-CoA. Lauroyl-CoA + Acetyl-CoA <=> CoA + 3-Oxotetradecanoyl-CoA (R03858, EC 2.3.1.16). Catalysed by acetyl-CoA acyltransferase: ABE83_06390, ABE83_26465.
9) Lauroyl-CoA => 2-trans-Dodecenoyl-CoA. Lauroyl-CoA + FAD <=> 2-trans-Dodecenoyl-CoA + FADH2 (R03857, EC 1.3.3.6, 1.3.8.7, 1.3.8.8). Catalysed by acyl-CoA oxidase: ABE83_03195, ABE83_24370, ABE83_31970, ABE83_33035; acyl-CoA dehydrogenase: ABE83_03390, ABE83_06695, ABE83_07930, ABE83_29590, ABE83_32135; long-chain-acyl-CoA dehydrogenase: ABE83_03835, ABE83_07230, ABE83_24205.
10) 2-trans-Dodecenoyl-CoA <=> (S)-3-Hydroxydodecanoyl-CoA. (S)-3-Hydroxydodecanoyl-CoA <=> 2-trans-Dodecenoyl-CoA + H2O (R04170, EC 4.2.1.17). Catalysed by enoyl-CoA hydratase: ABE83_05030, ABE83_10310; 3-hydroxyacyl-CoA dehydrogenase / enoyl-CoA hydratase / 3-hydroxybutyryl-CoA epimerase: ABE83_03825, ABE83_07220, ABE83_07960.
11) (S)-3-Hydroxydodecanoyl-CoA <=> 3-Oxododecanoyl-CoA. (S)-3-Hydroxydodecanoyl-CoA + NAD+ <=> 3-Oxododecanoyl-CoA + NADH + H+ (R04741, EC 1.1.1.35). Catalysed by 3-hydroxyacyl-CoA dehydrogenase / enoyl-CoA hydratase / 3-hydroxybutyryl-CoA epimerase: ABE83_03825, ABE83_07220, ABE83_07960.
12) 3-Oxododecanoyl-CoA <=> Decanoyl-CoA + Acetyl-CoA. Decanoyl-CoA + Acetyl-CoA <=> CoA + 3-Oxododecanoyl-CoA (R04742, EC 2.3.1.16). Catalysed by acetyl-CoA acyltransferase: ABE83_06390, ABE83_26465.
13) Decanoyl-CoA => trans-Dec-2-enoyl-CoA. Decanoyl-CoA + FAD <=> trans-Dec-2-enoyl-CoA + FADH2 (R04754, EC 1.3.3.6, 1.3.8.7, 1.3.8.8). Catalysed by acyl-CoA oxidase: ABE83_03195, ABE83_24370, ABE83_31970, ABE83_33035; acyl-CoA dehydrogenase: ABE83_03390, ABE83_06695, ABE83_07930, ABE83_29590, ABE83_32135; long-chain-acyl-CoA dehydrogenase: ABE83_03835, ABE83_07230, ABE83_24205.
14) trans-Dec-2-enoyl-CoA <=> (S)-Hydroxydecanoyl-CoA. (S)-Hydroxydecanoyl-CoA <=> trans-Dec-2-enoyl-CoA + H2O (R04744, EC 4.2.1.17). Catalysed by enoyl-CoA hydratase: ABE83_05030, ABE83_10310; 3-hydroxyacyl-CoA dehydrogenase / enoyl-CoA hydratase / 3-hydroxybutyryl-CoA epimerase: ABE83_03825, ABE83_07220, ABE83_07960.
15) (S)-Hydroxydecanoyl-CoA <=> 3-Oxodecanoyl-CoA. Reaction R04743. No gene is listed for this step.
16) 3-Oxodecanoyl-CoA <=> Octanoyl-CoA + Acetyl-CoA. Octanoyl-CoA + Acetyl-CoA <=> CoA + 3-Oxodecanoyl-CoA (R03778, EC 2.3.1.16). Catalysed by acetyl-CoA acyltransferase: ABE83_06390, ABE83_26465.
17) Octanoyl-CoA => trans-Oct-2-enoyl-CoA. Octanoyl-CoA + FAD <=> trans-Oct-2-enoyl-CoA + FADH2 (R03777, EC 1.3.3.6, 1.3.8.7, 1.3.8.8). Catalysed by acyl-CoA oxidase: ABE83_03195, ABE83_24370, ABE83_31970, ABE83_33035; acyl-CoA dehydrogenase: ABE83_03390, ABE83_06695, ABE83_07930, ABE83_29590, ABE83_32135; long-chain-acyl-CoA dehydrogenase: ABE83_03835, ABE83_07230, ABE83_24205.
18) trans-Oct-2-enoyl-CoA <=> (S)-3-Hydroxyoctanoyl-CoA. (S)-3-Hydroxyoctanoyl-CoA <=> trans-Oct-2-enoyl-CoA + H2O (R04746, EC 4.2.1.17). Catalysed by enoyl-CoA hydratase: ABE83_05030, ABE83_10310; 3-hydroxyacyl-CoA dehydrogenase / enoyl-CoA hydratase / 3-hydroxybutyryl-CoA epimerase: ABE83_03825, ABE83_07220, ABE83_07960.
19) (S)-3-Hydroxyoctanoyl-CoA <=> 3-Oxooctanoyl-CoA. (S)-3-Hydroxyoctanoyl-CoA + NAD+ <=> 3-Oxooctanoyl-CoA + NADH + H+ (R04745, EC 1.1.1.35). Catalysed by 3-hydroxyacyl-CoA dehydrogenase / enoyl-CoA hydratase / 3-hydroxybutyryl-CoA epimerase: ABE83_03825, ABE83_07220, ABE83_07960.
20) 3-Oxooctanoyl-CoA <=> Hexanoyl-CoA + Acetyl-CoA. Hexanoyl-CoA + Acetyl-CoA <=> CoA + 3-Oxooctanoyl-CoA (R04747, EC 2.3.1.16). Catalysed by acetyl-CoA acyltransferase: ABE83_06390, ABE83_26465.
21) Hexanoyl-CoA => trans-Hex-2-enoyl-CoA. Hexanoyl-CoA + FAD <=> trans-Hex-2-enoyl-CoA + FADH2 (R04751, EC 1.3.3.6, 1.3.8.7, 1.3.8.8). Catalysed by acyl-CoA oxidase: ABE83_03195, ABE83_24370, ABE83_31970, ABE83_33035; acyl-CoA dehydrogenase: ABE83_03390, ABE83_06695, ABE83_07930, ABE83_29590, ABE83_32135; long-chain-acyl-CoA dehydrogenase: ABE83_03835, ABE83_07230, ABE83_24205.
22) trans-Hex-2-enoyl-CoA <=> (S)-Hydroxyhexanoyl-CoA. (S)-Hydroxyhexanoyl-CoA <=> trans-Hex-2-enoyl-CoA + H2O (R04749, EC 4.2.1.17). Catalysed by enoyl-CoA hydratase: ABE83_05030, ABE83_10310; 3-hydroxyacyl-CoA dehydrogenase / enoyl-CoA hydratase / 3-hydroxybutyryl-CoA epimerase: ABE83_03825, ABE83_07220, ABE83_07960.
23) (S)-Hydroxyhexanoyl-CoA <=> 3-Oxohexanoyl-CoA. (S)-Hydroxyhexanoyl-CoA + NAD+ <=> 3-Oxohexanoyl-CoA + NADH + H+ (R04748, EC 1.1.1.35). Catalysed by 3-hydroxyacyl-CoA dehydrogenase / enoyl-CoA hydratase / 3-hydroxybutyryl-CoA epimerase: ABE83_03825, ABE83_07220, ABE83_07960.
24) 3-Oxohexanoyl-CoA <=> Butanoyl-CoA + Acetyl-CoA. Acetyl-CoA + Butanoyl-CoA <=> CoA + 3-Oxohexanoyl-CoA (R01177, EC 2.3.1.16, 2.3.1.9). Catalysed by acetyl-CoA C-acetyltransferase: ABE83_03830, ABE83_05915, ABE83_07225, ABE83_07965, ABE83_10590, ABE83_21300, ABE83_22615, ABE83_26250, ABE83_27920, ABE83_34035; acetyl-CoA acyltransferase: ABE83_06390, ABE83_26465.
25) Butanoyl-CoA <=> Crotonoyl-CoA. Butanoyl-CoA + FAD <=> FADH2 + Crotonoyl-CoA (R01175, EC 1.3.3.6, 1.3.8.7). Catalysed by acyl-CoA oxidase: ABE83_03195, ABE83_24370, ABE83_31970, ABE83_33035; acyl-CoA dehydrogenase: ABE83_03390, ABE83_06695, ABE83_07930, ABE83_29590, ABE83_32135.
26) Crotonoyl-CoA <=> (S)-3-Hydroxybutanoyl-CoA. (S)-3-Hydroxybutanoyl-CoA <=> Crotonoyl-CoA + H2O (R03026, EC 4.2.1.17). Catalysed by enoyl-CoA hydratase: ABE83_05030, ABE83_10310; 3-hydroxyacyl-CoA dehydrogenase / enoyl-CoA hydratase / 3-hydroxybutyryl-CoA epimerase: ABE83_03825, ABE83_07220, ABE83_07960.
27) (S)-3-Hydroxybutanoyl-CoA <=> Acetoacetyl-CoA. (S)-3-Hydroxybutanoyl-CoA + NAD+ <=> Acetoacetyl-CoA + NADH + H+ (R01975, EC 1.1.1.35). Catalysed by 3-hydroxyacyl-CoA dehydrogenase / enoyl-CoA hydratase / 3-hydroxybutyryl-CoA epimerase: ABE83_03825, ABE83_07220, ABE83_07960.
28) Acetoacetyl-CoA <=> Acetyl-CoA. 2 Acetyl-CoA <=> CoA + Acetoacetyl-CoA (R00238, EC 2.3.1.16, 2.3.1.9). Catalysed by acetyl-CoA C-acetyltransferase: ABE83_03830, ABE83_05915, ABE83_07225, ABE83_07965, ABE83_10590, ABE83_21300, ABE83_22615, ABE83_26250, ABE83_27920, ABE83_34035; acetyl-CoA acyltransferase: ABE83_06390, ABE83_26465.

[Reaction sequence 2 (genes listed for only part of it)]
1) Acetyl-CoA => Malonyl-CoA. ATP + Acetyl-CoA + HCO3- <=> ADP + Orthophosphate + Malonyl-CoA (R00742, EC 6.4.1.2). Catalysed by acetyl-CoA/propionyl-CoA/long-chain acyl-CoA carboxylase, biotin carboxylase, biotin carboxyl carrier protein: ABE83_12775, ABE83_16265.
2) Malonyl-CoA => Malonyl-[acyl-carrier protein]. Malonyl-CoA + Acyl-carrier protein <=> CoA + Malonyl-[acyl-carrier protein] (R01626, EC 2.3.1.39). Catalysed by [acyl-carrier-protein] S-malonyltransferase: ABE83_03010, ABE83_24375, ABE83_26000.
3) From the substrate of step 1: Acetyl-CoA => Acetyl-[acyl-carrier protein]. Reaction R01624. No gene is listed for this step.
4) Acetyl-[acyl-carrier protein] + Malonyl-[acyl-carrier protein] => Acetoacetyl-[acp]. Acetyl-[acyl-carrier protein] + Malonyl-[acyl-carrier protein] <=> Acetoacetyl-[acp] + CO2 + Acyl-carrier protein (R04355, EC 2.3.1.179). Catalysed by 3-oxoacyl-[acyl-carrier-protein] synthase II: ABE83_03200, ABE83_04880, ABE83_05750, ABE83_19430, ABE83_24345, ABE83_25985, ABE83_33030, ABE83_33045, ABE83_34450.
* Alternative to steps 3-4: Acetyl-CoA + Malonyl-[acyl-carrier protein] => Acetoacetyl-[acp]. Acetyl-CoA + Malonyl-[acyl-carrier protein] <=> Acetoacetyl-[acp] + CoA + CO2 (R10707, EC 2.3.1.180). Catalysed by 3-oxoacyl-[acyl-carrier-protein] synthase III: ABE83_03360, ABE83_04490, ABE83_04890, ABE83_04895, ABE83_21715, ABE83_24355, ABE83_25995, ABE83_33025, ABE83_33915.

[Further reactions]
* Acetoacetyl-[acp] => (3R)-3-Hydroxybutanoyl-[acyl-carrier protein]. (3R)-3-Hydroxybutanoyl-[acyl-carrier protein] + NADP+ <=> Acetoacetyl-[acp] + NADPH + H+ (R04533, EC 1.1.1.100). Catalysed by 3-oxoacyl-[acyl-carrier protein] reductase: ABE83_02135, ABE83_04900, ABE83_05435, ABE83_08685, ABE83_15365, ABE83_19400, fabG (ABE83_21295), ABE83_27910, ABE83_28795, ABE83_28885, ABE83_31295, ABE83_34440.
* Butyryl-[acp] + Malonyl-[acyl-carrier protein] => 3-Oxohexanoyl-[acp]. Butyryl-[acp] + Malonyl-[acyl-carrier protein] <=> 3-Oxohexanoyl-[acp] + CO2 + Acyl-carrier protein (R04952, EC 2.3.1.179). Catalysed by 3-oxoacyl-[acyl-carrier-protein] synthase II: ABE83_03200, ABE83_04880, ABE83_05750, ABE83_19430, ABE83_24345, ABE83_25985, ABE83_33030, ABE83_33045, ABE83_34450.
* 3-Oxohexanoyl-[acp] => (3R)-3-Hydroxyhexanoyl-[acyl-carrier protein]. (3R)-3-Hydroxyhexanoyl-[acyl-carrier protein] + NADP+ <=> 3-Oxohexanoyl-[acp] + NADPH + H+ (R04953, EC 1.1.1.100). Catalysed by 3-oxoacyl-[acyl-carrier protein] reductase: ABE83_02135, ABE83_04900, ABE83_05435, ABE83_08685, ABE83_15365, ABE83_19400, fabG, ABE83_27910, ABE83_28795, ABE83_28885, ABE83_31295, ABE83_34440.
* Hexanoyl-[acp] + Malonyl-[acyl-carrier protein] => 3-Oxooctanoyl-[acp]. Hexanoyl-[acp] + Malonyl-[acyl-carrier protein] <=> 3-Oxooctanoyl-[acp] + CO2 + Acyl-carrier protein (R04957, EC 2.3.1.179). Catalysed by 3-oxoacyl-[acyl-carrier-protein] synthase II: ABE83_03200, ABE83_04880, ABE83_05750, ABE83_19430, ABE83_24345, ABE83_25985, ABE83_33030, ABE83_33045, ABE83_34450.
* 3-Oxooctanoyl-[acp] => (3R)-3-Hydroxyoctanoyl-[acyl-carrier protein]. (3R)-3-Hydroxyoctanoyl-[acyl-carrier protein] + NADP+ <=> 3-Oxooctanoyl-[acp] + NADPH + H+ (R04536, EC 1.1.1.100). Catalysed by 3-oxoacyl-[acyl-carrier protein] reductase: ABE83_02135, ABE83_04900, ABE83_05435, ABE83_08685, ABE83_15365, ABE83_19400, fabG, ABE83_27910, ABE83_28795, ABE83_28885, ABE83_31295, ABE83_34440.
* Octanoyl-[acp] + Malonyl-[acyl-carrier protein] => 3-Oxodecanoyl-[acp]. Octanoyl-[acp] + Malonyl-[acyl-carrier protein] <=> 3-Oxodecanoyl-[acp] + CO2 + Acyl-carrier protein (R04960, EC 2.3.1.179). Catalysed by 3-oxoacyl-[acyl-carrier-protein] synthase II: ABE83_03200, ABE83_04880, ABE83_05750, ABE83_19430, ABE83_24345, ABE83_25985, ABE83_33030, ABE83_33045, ABE83_34450.
* 3-Oxodecanoyl-[acp] => (3R)-3-Hydroxydecanoyl-[acyl-carrier protein]. (3R)-3-Hydroxydecanoyl-[acyl-carrier protein] + NADP+ <=> 3-Oxodecanoyl-[acp] + NADPH (R04534, EC 1.1.1.100). Catalysed by 3-oxoacyl-[acyl-carrier protein] reductase: ABE83_02135, ABE83_04900, ABE83_05435, ABE83_08685, ABE83_15365, ABE83_19400, fabG, ABE83_27910, ABE83_28795, ABE83_28885, ABE83_31295, ABE83_34440.
* Decanoyl-[acp] + Malonyl-[acyl-carrier protein] => 3-Oxododecanoyl-[acp]. Decanoyl-[acp] + Malonyl-[acyl-carrier protein] <=> 3-Oxododecanoyl-[acp] + CO2 + Acyl-carrier protein (R04963, EC 2.3.1.179). Catalysed by 3-oxoacyl-[acyl-carrier-protein] synthase II: ABE83_03200, ABE83_04880, ABE83_05750, ABE83_19430, ABE83_24345, ABE83_25985, ABE83_33030, ABE83_33045, ABE83_34450.
* 3-Oxododecanoyl-[acp] => (3R)-3-Hydroxydodecanoyl-[acyl-carrier protein]. (3R)-3-Hydroxydodecanoyl-[acyl-carrier protein] + NADP+ <=> 3-Oxododecanoyl-[acp] + NADPH + H+ (R04964, EC 1.1.1.100). Catalysed by 3-oxoacyl-[acyl-carrier protein] reductase: ABE83_02135, ABE83_04900, ABE83_05435, ABE83_08685, ABE83_15365, ABE83_19400, fabG, ABE83_27910, ABE83_28795, ABE83_28885, ABE83_31295, ABE83_34440.
* Dodecanoyl-[acyl-carrier protein] + Malonyl-[acyl-carrier protein] => 3-Oxotetradecanoyl-[acp]. Dodecanoyl-[acyl-carrier protein] + Malonyl-[acyl-carrier protein] <=> 3-Oxotetradecanoyl-[acp] + CO2 + Acyl-carrier protein (R04726, EC 2.3.1.179). Catalysed by 3-oxoacyl-[acyl-carrier-protein] synthase II: ABE83_03200, ABE83_04880, ABE83_05750, ABE83_19430, ABE83_24345, ABE83_25985, ABE83_33030, ABE83_33045, ABE83_34450.
* 3-Oxotetradecanoyl-[acp] => (3R)-3-Hydroxytetradecanoyl-[acyl-carrier protein]. (3R)-3-Hydroxytetradecanoyl-[acyl-carrier protein] + NADP+ <=> 3-Oxotetradecanoyl-[acp] + NADPH + H+ (R04566, EC 1.1.1.100). Catalysed by 3-oxoacyl-[acyl-carrier protein] reductase: ABE83_02135, ABE83_04900, ABE83_05435, ABE83_08685, ABE83_15365, ABE83_19400, fabG, ABE83_27910, ABE83_28795, ABE83_28885, ABE83_31295, ABE83_34440.
* Tetradecanoyl-[acp] + Malonyl-[acyl-carrier protein] => 3-Oxohexadecanoyl-[acp]. Tetradecanoyl-[acp] + Malonyl-[acyl-carrier protein] <=> 3-Oxohexadecanoyl-[acp] + CO2 + Acyl-carrier protein (R04968, EC 2.3.1.179). Catalysed by 3-oxoacyl-[acyl-carrier-protein] synthase II: ABE83_03200, ABE83_04880, ABE83_05750, ABE83_19430, ABE83_24345, ABE83_25985, ABE83_33030, ABE83_33045, ABE83_34450.
* 3-Oxohexadecanoyl-[acp] => (3R)-3-Hydroxypalmitoyl-[acyl-carrier protein]. (3R)-3-Hydroxypalmitoyl-[acyl-carrier protein] + NADP+ <=> 3-Oxohexadecanoyl-[acp] + NADPH + H+ (R04543, EC 1.1.1.100). Catalysed by 3-oxoacyl-[acyl-carrier protein] reductase: ABE83_02135, ABE83_04900, ABE83_05435, ABE83_08685, ABE83_15365, ABE83_19400, fabG, ABE83_27910, ABE83_28795, ABE83_28885, ABE83_31295, ABE83_34440.
* (6Z,9Z,12Z,15Z,18Z,21Z)-Tetracosahexaenoyl-CoA => (2E,6Z,9Z,12Z,15Z,18Z,21Z)-Tetracosaheptaenoyl-CoA. (6Z,9Z,12Z,15Z,18Z,21Z)-Tetracosahexaenoyl-CoA + Oxygen <=> (2E,6Z,9Z,12Z,15Z,18Z,21Z)-Tetracosaheptaenoyl-CoA + Hydrogen peroxide (R07934, EC 1.3.3.6). Catalysed by acyl-CoA oxidase: ABE83_03195, ABE83_24370, ABE83_31970, ABE83_33035.
* (6Z,9Z,12Z,15Z,18Z)-Tetracosapentaenoyl-CoA => (2E,6Z,9Z,12Z,15Z,18Z)-Tetracosahexaenoyl-CoA. (6Z,9Z,12Z,15Z,18Z)-Tetracosapentaenoyl-CoA + Oxygen <=> (2E,6Z,9Z,12Z,15Z,18Z)-Tetracosahexaenoyl-CoA + Hydrogen peroxide (R07950, EC 1.3.3.6). Catalysed by acyl-CoA oxidase: ABE83_03195, ABE83_24370, ABE83_31970, ABE83_33035.
* Hexadecanoic acid => Palmitoyl-CoA. ATP + Hexadecanoic acid + CoA <=> AMP + Palmitoyl-CoA + Diphosphate (R01280, EC 6.2.1.3). Catalysed by long-chain-fatty-acid---CoA ligase: ABE83_03090, ABE83_04515, ABE83_21240, ABE83_21305, ABE83_25335, ABE83_27325, ABE83_29575, ABE83_33965.
* Hexadecanoyl-[acp] => 3-Oxostearoyl-[acp]. Hexadecanoyl-[acp] + Malonyl-[acyl-carrier protein] <=> 3-Oxostearoyl-[acp] + Acyl-carrier protein + CO2 (R07762, EC 2.3.1.179). Catalysed by 3-oxoacyl-[acyl-carrier-protein] synthase II: ABE83_03200, ABE83_04880, ABE83_05750, ABE83_19430, ABE83_24345, ABE83_25985, ABE83_33030, ABE83_33045, ABE83_34450.
* 3-Oxostearoyl-[acp] => (3R)-3-Hydroxyoctadecanoyl-[acyl-carrier protein]. 3-Oxostearoyl-[acp] + NADPH + H+ <=> (3R)-3-Hydroxyoctadecanoyl-[acyl-carrier protein] + NADP+ (R07763, EC 1.1.1.100). Catalysed by 3-oxoacyl-[acyl-carrier protein] reductase: ABE83_02135, ABE83_04900, ABE83_05435, ABE83_08685, ABE83_15365, ABE83_19400, fabG, ABE83_27910, ABE83_28795, ABE83_28885, ABE83_31295, ABE83_34440.
* Links Octadecanoyl-[acyl-carrier protein] and Oleoyl-[acyl-carrier protein]. Octadecanoyl-[acyl-carrier protein] + 2 Reduced ferredoxin + Oxygen + 2 H+ <=> Oleoyl-[acyl-carrier protein] + 2 Oxidized ferredoxin + 2 H2O (R03370, EC 1.14.19.2). Catalysed by acyl-[acyl-carrier protein] desaturase: ABE83_03875.
* Links Stearoyl-CoA and Oleoyl-CoA. Stearoyl-CoA + 2 Ferrocytochrome b5 + Oxygen + 2 H+ <=> Oleoyl-CoA + 2 Ferricytochrome b5 + 2 H2O (R02222, EC 1.14.19.1). Catalysed by stearoyl-CoA desaturase (Delta-9 desaturase): ABE83_22255.

The pathway described above: Fatty acid metabolism - Streptomyces sp. CFMR 7
KEGG pathway scz01212
Class: Pathway map

[Modules complete in this genome]
* beta-Oxidation, acyl-CoA synthesis (M00086)
* beta-Oxidation (M00087)
